Cardiolipin Biosynthesis CL(18:1(9Z)/20:4(5Z,8Z,11Z,14Z)/18:0/18:4(6Z,9Z,12Z,15Z)) (SMP0654440)

Organism: Rattus norvegicus
Category: Metabolite Pathway / Metabolic
Propagated by homology from SMP021558

Description
Cardiolipin (CL) is an important component of the inner mitochondrial membrane where it constitutes about 20% of the total lipid composition. It is essential for the optimal function of numerous enzymes that are involved in mitochondrial energy metabolism (Wikipedia). Cardiolipin biosynthesis occurs mainly in the mitochondria, but there also exists an alternative synthesis route for CDP-diacylglycerol that takes place in the endoplasmic reticulum. This second route may supplement this pathway. All membrane-localized enzymes are coloured dark green in the image. First, dihydroxyacetone phosphate (or glycerone phosphate) from glycolysis is used by the cytosolic enzyme glycerol-3-phosphate dehydrogenase [NAD(+)] to synthesize sn-glycerol 3-phosphate. Second, the mitochondrial outer membrane enzyme glycerol-3-phosphate acyltransferase esterifies an acyl-group to the sn-1 position of sn-glycerol 3-phosphate to form 1-acyl-sn-glycerol 3-phosphate (lysophosphatidic acid or LPA). Third, the enzyme 1-acyl-sn-glycerol-3-phosphate acyltransferase converts LPA into phosphatidic acid (PA or 1,2-diacyl-sn-glycerol 3-phosphate) by esterifying an acyl-group to the sn-2 position of the glycerol backbone. PA is then transferred to the inner mitochondrial membrane to continue cardiolipin synthesis. Fourth, magnesium-dependent phosphatidate cytidylyltransferase catalyzes the conversion of PA into CDP-diacylglycerol. Fifth, CDP-diacylglycerol--glycerol-3-phosphate 3-phosphatidyltransferase synthesizes phosphatidylglycerophosphate (PGP). Sixth, phosphatidylglycerophosphatase and protein-tyrosine phosphatase dephosphorylates PGP to form phosphatidylglycerol (PG). Last, cardiolipin synthase catalyzes the synthesis of cardiolipin by transferring a phosphatidyl group from a second CDP-diacylglycerol to PG. It requires a divalent metal cation cofactor.

References
PMID 15057822, PMID 22673903, PMID 15489334, PMID 15632090